One subsystem of 1261636.0 (lanl/friendlyNets), a genome-scale metabolic model of Anaerostipes sp. 494a: 11 reactions and 26 genes.
The model file names no subsystems; reactions are grouped by the subsystem or pathway that their identifiers have in BiGG, VMH, KEGG or MetaCyc, so a group may be only a fragment of its pathway.

- D-Tagatose 6-phosphate + ATP → D-Tagatose 1,6-biphosphate + ADP + H+ in the cytosol. ATP:D-tagatose-6-phosphate 1-phosphotransferase (EC 2.7.1.11, 2.7.1.144, 2.7.1.56), encoded by WP_075759826.1 or WP_075759501.1.
- UDP-glucose ⇌ UDP-galactose in the cytosol. UDPglucose 4-epimerase (EC 5.1.3.2), encoded by WP_075759446.1 or WP_075759177.1.
- UDP-galactose ⇌ UDP-D-galacto-1,4-furanose in the cytosol. UDP-D-galactopyranose furanomutase (EC 5.4.99.9), encoded by WP_075759026.1.
- UDP-glucose + D-Galactose 1-phosphate ⇌ UDP-galactose + Glucose-1-phosphate in the cytosol. UDPglucose:alpha-D-galactose-1-phosphate uridylyltransferase (EC 2.7.7.12), encoded by WP_075759178.1.
- Sucrose + H2O → D-Glucose + D-Fructose in the cytosol. sucrose glucohydrolase (EC 3.2.1.10, 3.2.1.20, 3.2.1.48), encoded by WP_075760353.1 or WP_075759355.1 or WP_075759353.1.
- Dulcose + Protein N-pros-phosphohistidine ⇌ Galactitol 1-phosphate + Protein histidine in the cytosol. Protein-N(pai)-phosphohistidine:sugar N(pai)-phosphotransferase (EC 2.7.1.69), encoded by WP_075759969.1 or WP_075760441.1 or WP_075760218.1 or WP_075759970.1 or WP_083638405.1 or WP_075760441.1 or WP_075760217.1 or WP_075760031.1 or WP_075760441.1 or WP_075760030.1 or WP_242946338.1 or WP_075760582.1 or WP_242946337.1 or WP_075760216.1.
- N-Acetyl-D-galactosamine 6-phosphate + H2O ⇌ D-Galactosamine 6-phosphate + Acetate in the cytosol. N-Acetyl-D-galactosamine 6-phosphate amidohydrolase (EC 3.5.1.25), encoded by WP_075758417.1.
- Melitose + H2O → D-Fructose + Melibiose in the cytosol. Raffinose fructohydrolase (EC 3.2.1.26), encoded by WP_242946353.1 or WP_075759230.1.
- H2O + Lactose-6-phosphate → beta-D-Glucose + 6-Phospho-D-galactose in the cytosol. Lactose 6-phosphate 6-phosphogalactohydrolase (EC 3.2.1.85), encoded by WP_075759184.1.
- Galactose + ATP → ADP + H+ + D-Galactose 1-phosphate in the cytosol. ATP:D-galactose 1-phosphotransferase (EC 2.7.1.6), encoded by WP_075759180.1.
- D-Galactose 1-phosphate + UTP → PPi + UDP-galactose in the cytosol. UTP:alpha-D-galactose-1-phosphate uridylyltransferase (EC 2.7.7.10), encoded by WP_075759178.1.

Genes: WP_075759826.1, WP_075759501.1, WP_075759446.1, WP_075759177.1, WP_075760353.1, WP_075759355.1, WP_075759353.1, WP_075759026.1, WP_075759969.1, WP_075760441.1, WP_075760218.1, WP_075759970.1, WP_083638405.1, WP_075760217.1, WP_075760031.1, WP_075760030.1, WP_242946338.1, WP_075760582.1, WP_242946337.1, WP_075760216.1, WP_075759178.1, WP_075758417.1, WP_242946353.1, WP_075759230.1, WP_075759184.1, WP_075759180.1

Subsystem: Galactose metabolism